# De Novo Triacylglycerol Biosynthesis TG(10:0/a-25:0/19:0) (SMP0032045, PW032944)

Organism: Homo sapiens
Category: Metabolic

## Description
A triglyceride (TG, triacylglycerol, TAG, or triacylglyceride) is an ester derived from glycerol and three fatty acids. Triglycerides are the main constituents of body fat in humans and other animals, as well as vegetable fat. They are also present in the blood to enable the bidirectional transference of adipose fat and blood glucose from the liver, and are a major component of human skin oils. (Wikipedia) De novo biosynthesis of triglycerides is also known as the phosphatidic acid pathway, and it is mainly associated with the liver and adipose tissue. All membrane-localized enzymes are coloured dark green in the image. First, dihydroxyacetone phosphate (or glycerone phosphate) from glycolysis is used by the cytosolic enzyme glycerol-3-phosphate dehydrogenase [NAD(+)] to synthesize sn-glycerol 3-phosphate. Second, the mitochondrial outer membrane enzyme glycerol-3-phosphate acyltransferase esterifies an acyl-group to the sn-1 position of sn-glycerol 3-phosphate to form 1-acyl-sn-glycerol 3-phosphate (lysophosphatidic acid or LPA). The next three steps are localized to the endoplasmic reticulum membrane. The enzyme 1-acyl-sn-glycerol-3-phosphate acyltransferase converts LPA into phosphatidic acid (1,2-diacyl-sn-glycerol 3-phosphate) by esterifying an acyl-group to the sn-2 position of the glycerol backbone. Next, magnesium-dependent phosphatidate phosphatase catalyzes the conversion of phosphatidic acid into diacylglycerol. Last, the enzyme diacylglycerol O-acyltransferase synthesizes triacylglycerol from diacylglycerol and a fatty acyl-CoA.

## Reactions
1. NADH + Dihydroxyacetone phosphate + Hydrogen Ion => NAD + Glycerol 3-phosphate; enzyme: Glycerol-3-phosphate dehydrogenase [NAD(+)], cytoplasmic (GPD1)
2. Decanoyl-CoA + Glycerol 3-phosphate => Coenzyme A + LPA(10:0/0:0); enzyme: Glycerol-3-phosphate acyltransferase 1, mitochondrial (GPAM)
3. Anteisopentacosanoyl-CoA + LPA(10:0/0:0) => Coenzyme A + PA(10:0/a-25:0); enzyme: 1-acyl-sn-glycerol-3-phosphate acyltransferase alpha (AGPAT1)
4. Water + PA(10:0/a-25:0) => DG(10:0/a-25:0/0:0) + Phosphate; enzyme: Phosphatidate phosphatase LPIN1 (LPIN1)
5. Nonadecanoyl-CoA + DG(10:0/a-25:0/0:0) => Coenzyme A + TG(10:0/a-25:0/19:0); enzyme: Diacylglycerol O-acyltransferase 1 (DGAT1)

## Linked pathways
Glycolysis via Dihydroxyacetone phosphate

## Proteins
Glycerol-3-phosphate acyltransferase 1, mitochondrial (GPAM, Q9HCL2); Glycerol-3-phosphate dehydrogenase [NAD(+)], cytoplasmic (GPD1, P21695); 1-acyl-sn-glycerol-3-phosphate acyltransferase alpha (AGPAT1, Q99943); Diacylglycerol O-acyltransferase 1 (DGAT1, O75907); Phosphatidate phosphatase LPIN1 (LPIN1, Q14693)

## Metabolites
Anteisopentacosanoyl-CoA; Coenzyme A; DG(10:0/a-25:0/0:0); Decanoyl-CoA; Dihydroxyacetone phosphate; Glycerol 3-phosphate; Hydrogen Ion; LPA(10:0/0:0); NAD; NADH; Nonadecanoyl-CoA; PA(10:0/a-25:0); Phosphate; TG(10:0/a-25:0/19:0); Water

## References
PMID 18238778, PMID 21873652, PMID 16214399, PMID 8944226, PMID 24549054, PMID 7772607, PMID 14702039, PMID 17974005